Ubiquinone and other terpenoid-quinone biosynthesis in Staphylococcus aureus subsp aureus IS 250
Subsystem of AGORA2 Staphylococcus aureus subsp aureus IS 250, a genome-scale metabolic model of Staphylococcus aureus subsp aureus IS 250, version 2.01. It holds 24 reactions and 11 genes.

1. Chorismate pyruvate lyase, EC 4.1.3.40
   chorismate -> 4-hydroxybenzoate + Pyruvate  (cytosol)

2. Hydroxybenzoate octaprenyltransferase, EC 2.5.1.39
   4-hydroxybenzoate + all-trans-Octaprenyl diphosphate -> 3-Octaprenyl-4-hydroxybenzoate + Diphosphate  (cytosol)

3. Octaprenyl-hydroxybenzoate decarboxylase, EC 4.1.1.-
   3-Octaprenyl-4-hydroxybenzoate + proton -> 2-Octaprenylphenol + Carbon dioxide  (cytosol)

4. 2-Octaprenylphenol hydroxylase (anaerobic)
   2-Octaprenylphenol + 2 ATP + 3 Water + Nicotinamide adenine dinucleotide -> 2-Octaprenyl-6-hydroxyphenol + 2 ADP + 3 proton + Nicotinamide adenine dinucleotide - reduced + 2 hydrogenphosphate  (cytosol)

5. 2-octaprenyl-6-hydroxyphenol methylase, EC 2.1.1.222, 2.1.1.64
   2-Octaprenyl-6-hydroxyphenol + S-Adenosyl-L-methionine -> 2-Octaprenyl-6-methoxyphenol + S-Adenosyl-L-homocysteine + proton  (cytosol)

6. 2-octaprenyl-6-methoxyphenol hydroxylase (anaerobic), EC 1.14.13.-
   2-Octaprenyl-6-methoxyphenol + 2 ATP + 3 Water + Nicotinamide adenine dinucleotide -> 2-Octaprenyl-6-methoxy-1,4-benzoquinol + 2 ADP + 3 proton + Nicotinamide adenine dinucleotide - reduced + 2 hydrogenphosphate  (cytosol)

7. 2-Octaprenyl-6-methoxy-benzoquinol methylase, EC 2.1.1.201
   2-Octaprenyl-6-methoxy-1,4-benzoquinol + S-Adenosyl-L-methionine -> 2-Octaprenyl-3-methyl-6-methoxy- 1,4-benzoquinol + S-Adenosyl-L-homocysteine + proton  (cytosol)

8. 2-Octaprenyl-3-methyl-6-methoxy-1,4-benzoquinol hydroxylase (anaerobic), EC 1.14.13.-
   2-Octaprenyl-3-methyl-6-methoxy- 1,4-benzoquinol + 2 ATP + 3 Water + Nicotinamide adenine dinucleotide -> 2-Octaprenyl-3-methyl-5-hydroxy-6-methoxy-1,4-benzoquinol + 2 ADP + 3 proton + Nicotinamide adenine dinucleotide - reduced + 2 hydrogenphosphate  (cytosol)

9. 3-Dimethylubiquinonol 3-methyltransferase, EC 2.1.1.64
   2-Octaprenyl-3-methyl-5-hydroxy-6-methoxy-1,4-benzoquinol + S-Adenosyl-L-methionine -> S-Adenosyl-L-homocysteine + proton + Ubiquinol-8  (cytosol)

10. S-adenosylmethione,2-demthylmenaquinone methyltransferase (menaquinone 7)
   S-Adenosyl-L-homocysteine + Menaquinol 7 + Nicotinamide adenine dinucleotide phosphate -> 2-Demethylmenaquinone 7 + S-Adenosyl-L-methionine + Nicotinamide adenine dinucleotide phosphate - reduced  (cytosol)

11. 1,4-dihydroxy-2-naphthoate polyprenyltransferase, EC 2.5.1.74
   2-Demethylmenaquinone 7 + Carbon dioxide + Nicotinamide adenine dinucleotide - reduced + Diphosphate -> 1,4-Dihydroxy-2-naphthoate + all-trans-Heptaprenyl diphosphate + Nicotinamide adenine dinucleotide  (cytosol)

12. 1,4-dihydroxy-2-naphthoate octaprenyltransferase
   1,4-Dihydroxy-2-naphthoate + all-trans-Octaprenyl diphosphate -> 2-Demethylmenaquinone 8 + Carbon dioxide + proton + Diphosphate  (cytosol)
   Genes: 904789.3.1992.peg

13. S-adenosylmethione:2-demthylmenaquinone methyltransferase (menaquinone 8)
   2-Demethylmenaquinone 8 + S-Adenosyl-L-methionine <-> S-Adenosyl-L-homocysteine + proton + Menaquinone 8  (cytosol)
   Genes: 904789.3.1563.peg

14. 1,4-dihydroxy-2-naphthoate octaprenyltransferase, EC 2.5.1.74
   1,4-Dihydroxy-2-naphthoate + proton + all-trans-Octaprenyl diphosphate -> 2-Demethylmenaquinol 8 + Carbon dioxide + Diphosphate  (cytosol)

15. S-adenosylmethione:2-demthylmenaquinole methyltransferase (menaquinone 8), EC 2.1.1.163
   2-Demethylmenaquinol 8 + S-Adenosyl-L-methionine -> S-Adenosyl-L-homocysteine + proton + Menaquinol 8  (cytosol)

16. 2 succinyl 6 hydroxy 2 4 cyclohexadiene 1 carboxylate synthase, EC 4.2.99.20, 2.2.1.9
   2-Oxoglutarate + proton + Isochorismate <-> 2-Succinyl-6-hydroxy-2,4-cyclohexadiene-1-carboxylate + Carbon dioxide + Pyruvate  (cytosol)

17. O-succinylbenzoate-CoA synthase, EC 4.2.1.-
   2-Succinyl-6-hydroxy-2,4-cyclohexadiene-1-carboxylate -> Water + o-Succinylbenzoate  (cytosol)
   Genes: 904789.3.480.peg

18. o-succinylbenzoate-CoA ligase, EC 6.2.1.26
   ATP + Coenzyme A + o-Succinylbenzoate -> AMP + Diphosphate + O-Succinylbenzoyl-CoA  (cytosol)
   Genes: 904789.3.481.peg

19. 1,4-dihydroxy-2-naphthoyl-CoA synthase
   proton + O-Succinylbenzoyl-CoA -> 1,4-Dihydroxy-2-naphthoyl-CoA + Water  (cytosol)
   Genes: IS250_RS02275

20. 1,4-dihydroxy-2-naphthoyl-CoA hydrolase
   1,4-Dihydroxy-2-naphthoyl-CoA + Water -> Coenzyme A + 1,4-Dihydroxy-2-naphthoate + proton  (cytosol)
   Genes: 904789.3.2120.peg

21. naphthoate synthase, EC 4.1.3.36
   O-Succinylbenzoyl-CoA -> Coenzyme A + 1,4-Dihydroxy-2-naphthoate  (cytosol)
   Genes: 904789.3.1988.peg

22. isochorismate synthase, EC 5.4.99.6
   chorismate <-> Isochorismate  (cytosol)
   Genes: 904789.3.1991.peg

23. 2-succinyl-5-enolpyruvyl-6-hydroxy-3-cyclohexene-1-carboxylic-acid synthase, EC 2.2.1.9
   2-Oxoglutarate + proton + Isochorismate -> 2-Succinyl-5-enolpyruvyl-6-hydroxy-3-cyclohexene-1-carboxylate + Carbon dioxide  (cytosol)
   Genes: 904789.3.1990.peg

24. 2-succinyl-6-hydroxy-2,4-cyclohexadiene-1-carboxylate synthase, EC 4.2.99.20
   2-Succinyl-5-enolpyruvyl-6-hydroxy-3-cyclohexene-1-carboxylate -> 2-Succinyl-6-hydroxy-2,4-cyclohexadiene-1-carboxylate + Pyruvate  (cytosol)
   Genes: 904789.3.149.peg or 904789.3.1989.peg